Nicotinate and nicotinamide metabolism in Homo sapiens
Subsystem of ecModel_batch (SysBioChalmers/EnzymeConstrained_humanModels), a genome-scale metabolic model of Homo sapiens. It holds 61 reactions and 29 genes.

1. (arm)
   isocitrate + NADP+ → pmet_HMR_0712  (peroxisome)
   Genes: IDH1 or IDH2

2. (No1)
   4.7646e-06 prot_O75874 [extracellular] + pmet_HMR_0712 [peroxisome] → AKG [peroxisome] + CO2 [peroxisome] + NADPH [peroxisome]
   Genes: IDH1

3. (No2)
   4.7646e-06 prot_P48735 [extracellular] + pmet_HMR_0712 [peroxisome] → AKG [peroxisome] + CO2 [peroxisome] + NADPH [peroxisome]
   Genes: IDH2

4. (No1)
   H2O [cytosol] + NAD+ [cytosol] + 1.6633 prot_Q9BQG2 [extracellular] → AMP [cytosol] + 2 H+ [cytosol] + nicotinamide D-ribonucleotide [cytosol]
   Genes: NUDT12

5. (No1)
   nicotinamide D-ribonucleotide [cytosol] + PPi [cytosol] + 0.0064152 prot_P43490 [extracellular] → H+ [cytosol] + nicotinamide [cytosol] + PRPP [cytosol]
   Genes: NAMPT

6. (No1)
   nicotinamide [cytosol] + SAM [cytosol] + 0.00027233 prot_P40261 [extracellular] → 1-methylnicotinamide [cytosol] + SAH [cytosol]
   Genes: NNMT

7. (No1)
   H+ [cytosol] + nicotinamide [cytosol] + ribose-1-phosphate [cytosol] + 2.5253e-06 prot_P00491 [extracellular] → nicotinamide ribonucleoside [cytosol] + Pi [cytosol]
   Genes: PNP

8. (No1)
   ATP [cytosol] + nicotinamide ribonucleoside [cytosol] + 0.0001634 prot_Q9NWW6 [extracellular] → ADP [cytosol] + H+ [cytosol] + nicotinamide D-ribonucleotide [cytosol]
   Genes: NMRK1

9. (arm)
   H2O + nicotinamide D-ribonucleotide → pmet_HMR_4264  (cytosol)
   Genes: NT5C2 or NT5C3A or NT5C or NT5E or NT5C3B or NT5M

10. (No1)
   9.6117e-07 prot_P49902 [extracellular] + pmet_HMR_4264 [cytosol] → nicotinamide ribonucleoside [cytosol] + Pi [cytosol]
   Genes: NT5C2

11. (reversible) (No1)
   nicotinamide ribonucleoside [cytosol] + Pi [cytosol] + 2.5253e-06 prot_P00491 [extracellular] → H+ [cytosol] + nicotinamide [cytosol] + ribose-1-phosphate [cytosol]
   Genes: PNP

12. (reversible) (No1)
   H+ [cytosol] + nicotinamide [cytosol] + PRPP [cytosol] + 0.036216 prot_P43490 [extracellular] → nicotinamide D-ribonucleotide [cytosol] + PPi [cytosol]
   Genes: NAMPT

13. (No2)
   9.6117e-07 prot_Q9H0P0 [extracellular] + pmet_HMR_4264 [cytosol] → nicotinamide ribonucleoside [cytosol] + Pi [cytosol]
   Genes: NT5C3A

14. (No3)
   2.8607e-07 prot_Q8TCD5 [extracellular] + pmet_HMR_4264 [cytosol] → nicotinamide ribonucleoside [cytosol] + Pi [cytosol]
   Genes: NT5C

15. (No4)
   9.6117e-07 prot_P21589 [extracellular] + pmet_HMR_4264 [cytosol] → nicotinamide ribonucleoside [cytosol] + Pi [cytosol]
   Genes: NT5E

16. (No5)
   9.6117e-07 prot_Q969T7 [extracellular] + pmet_HMR_4264 [cytosol] → nicotinamide ribonucleoside [cytosol] + Pi [cytosol]
   Genes: NT5C3B

17. (No6)
   2.8607e-07 prot_Q9NPB1 [extracellular] + pmet_HMR_4264 [cytosol] → nicotinamide ribonucleoside [cytosol] + Pi [cytosol]
   Genes: NT5M

18. (No1)
   2 H+ [cytosol] + PRPP [cytosol] + quinolinate [cytosol] + 0.0010893 prot_Q15274 [extracellular] → CO2 [cytosol] + nicotinate ribonucleotide [cytosol] + PPi [cytosol]
   Genes: QPRT

19. (arm)
   H2O + nicotinate ribonucleotide → pmet_HMR_4252  (cytosol)
   Genes: NT5C2 or NT5C3A or NT5C or NT5E or NT5C3B or RBAK or NT5M

20. (No1)
   9.6117e-07 prot_P49902 [extracellular] + pmet_HMR_4252 [cytosol] → nicotinate D-ribonucleoside [cytosol] + Pi [cytosol]
   Genes: NT5C2

21. (No1)
   ATP [cytosol] + nicotinate D-ribonucleoside [cytosol] + 0.0001634 prot_Q9NWW6 [extracellular] → ADP [cytosol] + H+ [cytosol] + nicotinate ribonucleotide [cytosol]
   Genes: NMRK1

22. (No1)
   ATP [cytosol] + H+ [cytosol] + nicotinate ribonucleotide [cytosol] + 5.1536e-06 prot_Q9HAN9 [extracellular] → deamido-NAD [cytosol] + PPi [cytosol]
   Genes: NMNAT1

23. (arm)
   deamido-NAD + H2O → pmet_HMR_4255  (cytosol)
   Genes: NUDT12 or ENPP1

24. (No1)
   pmet_HMR_4255 [cytosol] + 0.23742 prot_Q9BQG2 [extracellular] → AMP [cytosol] + 2 H+ [cytosol] + nicotinate ribonucleotide [cytosol]
   Genes: NUDT12

25. (reversible) (No1)
   nicotinate ribonucleotide [cytosol] + PPi [cytosol] + 0.0007716 prot_Q6XQN6 [extracellular] → H+ [cytosol] + nicotinate [cytosol] + PRPP [cytosol]
   Genes: NAPRT

26. (No1)
   H+ [cytosol] + nicotinate [cytosol] + PRPP [cytosol] + 0.0011111 prot_Q6XQN6 [extracellular] → nicotinate ribonucleotide [cytosol] + PPi [cytosol]
   Genes: NAPRT

27. (No2)
   4.2735e-07 prot_P22413 [extracellular] + pmet_HMR_4255 [cytosol] → AMP [cytosol] + 2 H+ [cytosol] + nicotinate ribonucleotide [cytosol]
   Genes: ENPP1

28. (No1)
   ATP [cytosol] + deamido-NAD [cytosol] + glutamine [cytosol] + H2O [cytosol] + 9.5785e-05 prot_Q6IA69 [extracellular] → AMP [cytosol] + glutamate [cytosol] + H+ [cytosol] + NAD+ [cytosol] + PPi [cytosol]
   Genes: NADSYN1

29. (No1)
   ATP [cytosol] + deamido-NAD [cytosol] + NH3 [cytosol] + 9.5785e-05 prot_Q6IA69 [extracellular] → AMP [cytosol] + NAD+ [cytosol] + PPi [cytosol]
   Genes: NADSYN1

30. (reversible) (No1)
   deamido-NAD [cytosol] + PPi [cytosol] + 5.1536e-06 prot_Q9HAN9 [extracellular] → ATP [cytosol] + H+ [cytosol] + nicotinate ribonucleotide [cytosol]
   Genes: NMNAT1

31. (No1)
   nicotinate D-ribonucleoside [cytosol] + Pi [cytosol] + 2.5253e-06 prot_P00491 [extracellular] → H+ [cytosol] + nicotinate [cytosol] + ribose-1-phosphate [cytosol]
   Genes: PNP

32. (No2)
   9.6117e-07 prot_Q9H0P0 [extracellular] + pmet_HMR_4252 [cytosol] → nicotinate D-ribonucleoside [cytosol] + Pi [cytosol]
   Genes: NT5C3A

33. (No3)
   2.8607e-07 prot_Q8TCD5 [extracellular] + pmet_HMR_4252 [cytosol] → nicotinate D-ribonucleoside [cytosol] + Pi [cytosol]
   Genes: NT5C

34. (No4)
   9.6117e-07 prot_P21589 [extracellular] + pmet_HMR_4252 [cytosol] → nicotinate D-ribonucleoside [cytosol] + Pi [cytosol]
   Genes: NT5E

35. (No5)
   9.6117e-07 prot_Q969T7 [extracellular] + pmet_HMR_4252 [cytosol] → nicotinate D-ribonucleoside [cytosol] + Pi [cytosol]
   Genes: NT5C3B

36. (No6)
   2.8607e-07 prot_Q9NYW8 [extracellular] + pmet_HMR_4252 [cytosol] → nicotinate D-ribonucleoside [cytosol] + Pi [cytosol]
   Genes: RBAK

37. (No7)
   2.8607e-07 prot_Q9NPB1 [extracellular] + pmet_HMR_4252 [cytosol] → nicotinate D-ribonucleoside [cytosol] + Pi [cytosol]
   Genes: NT5M

38. (No1)
   ATP [mitochondria] + H+ [mitochondria] + nicotinamide D-ribonucleotide [mitochondria] + 5.1536e-06 prot_Q9HAN9 [extracellular] → NAD+ [mitochondria] + PPi [mitochondria]
   Genes: NMNAT1

39. (arm)
   ATP + NAD+ → pmet_HMR_4269  (cytosol)
   Genes: NADK or NADK2

40. (No1)
   pmet_HMR_4269 [cytosol] + 0.00010365 prot_O95544 [extracellular] → ADP [cytosol] + H+ [cytosol] + NADP+ [cytosol]
   Genes: NADK

41. (No2)
   pmet_HMR_4269 [cytosol] + 0.00010365 prot_Q4G0N4 [extracellular] → ADP [cytosol] + H+ [cytosol] + NADP+ [cytosol]
   Genes: NADK2

42. (arm)
   H2O + NADP+ → pmet_HMR_4270  (cytosol)
   Genes: ACP1 or PXYLP1 or ACP6

43. (No1)
   1.0767e-06 prot_P24666 [extracellular] + pmet_HMR_4270 [cytosol] → NAD+ [cytosol] + Pi [cytosol]
   Genes: ACP1

44. (No2)
   pmet_HMR_4270 [cytosol] + 6.0386e-06 prot_Q8TE99 [extracellular] → NAD+ [cytosol] + Pi [cytosol]
   Genes: PXYLP1

45. (No3)
   pmet_HMR_4270 [cytosol] + 1.1574e-06 prot_Q9NPH0 [extracellular] → NAD+ [cytosol] + Pi [cytosol]
   Genes: ACP6

46. (No1)
   [protein]-L-arginine [cytosol] + NAD+ [cytosol] + 1.6614e-07 prot_Q8N6T7 [extracellular] → [protein]-omega-N-(ADP-D-ribosyl)-L-arginine [cytosol] + H+ [cytosol] + nicotinamide [cytosol]
   Genes: SIRT6

47. (No1)
   [protein]-L-arginine [cytosol] + H2O [cytosol] + NAD+ [cytosol] + 1.6614e-07 prot_Q8N6T7 [extracellular] → [protein] [cytosol] + H+ [cytosol] + N(omega)-(ADP-D-ribosyl)-L-arginine [cytosol] + nicotinamide [cytosol]
   Genes: SIRT6

48. (No1)
   ATP [nucleus] + H+ [nucleus] + nicotinamide D-ribonucleotide [nucleus] + 5.1536e-06 prot_Q9HAN9 [extracellular] → NAD+ [nucleus] + PPi [nucleus]
   Genes: NMNAT1

49. (arm)
   2 ferricytochrome B5 + NADH → pmet_HMR_3992  (cytosol)
   Genes: CYB5R4 or CYB5R3 or CYB5R1 or CYB5R5

50. (No1)
   pmet_HMR_3992 [cytosol] + 9.2593e-07 prot_Q7L1T6 [extracellular] → 2 ferrocytochrome B5 [cytosol] + H+ [cytosol] + NAD+ [cytosol]
   Genes: CYB5R4

51. (reversible) (arm)
   2 ferrocytochrome B5 + H+ + NAD+ → pmet_HMR_3992_REV  (cytosol)
   Genes: CYB5R4 or CYB5R3 or CYB5R1 or CYB5R5

52. (reversible) (No1)
   9.2593e-07 prot_Q7L1T6 [extracellular] + pmet_HMR_3992_REV [cytosol] → 2 ferricytochrome B5 [cytosol] + NADH [cytosol]
   Genes: CYB5R4

53. (reversible) (No2)
   9.2593e-07 prot_P00387 [extracellular] + pmet_HMR_3992_REV [cytosol] → 2 ferricytochrome B5 [cytosol] + NADH [cytosol]
   Genes: CYB5R3

54. (reversible) (No3)
   9.2593e-07 prot_Q9UHQ9 [extracellular] + pmet_HMR_3992_REV [cytosol] → 2 ferricytochrome B5 [cytosol] + NADH [cytosol]
   Genes: CYB5R1

55. (reversible) (No4)
   9.2593e-07 prot_Q6IPT4 [extracellular] + pmet_HMR_3992_REV [cytosol] → 2 ferricytochrome B5 [cytosol] + NADH [cytosol]
   Genes: CYB5R5

56. (No2)
   pmet_HMR_3992 [cytosol] + 9.2593e-07 prot_P00387 [extracellular] → 2 ferrocytochrome B5 [cytosol] + H+ [cytosol] + NAD+ [cytosol]
   Genes: CYB5R3

57. (No3)
   pmet_HMR_3992 [cytosol] + 9.2593e-07 prot_Q9UHQ9 [extracellular] → 2 ferrocytochrome B5 [cytosol] + H+ [cytosol] + NAD+ [cytosol]
   Genes: CYB5R1

58. (No4)
   pmet_HMR_3992 [cytosol] + 9.2593e-07 prot_Q6IPT4 [extracellular] → 2 ferrocytochrome B5 [cytosol] + H+ [cytosol] + NAD+ [cytosol]
   Genes: CYB5R5

59. (No1)
   ATP [nucleus] + H+ [nucleus] + nicotinate ribonucleotide [nucleus] + 5.1536e-06 prot_Q9HAN9 [extracellular] → deamido-NAD [nucleus] + PPi [nucleus]
   Genes: NMNAT1

60. (No1)
   ATP [nucleus] + deamido-NAD [nucleus] + NH3 [nucleus] + 9.5785e-05 prot_Q6IA69 [extracellular] → AMP [nucleus] + NAD+ [nucleus] + PPi [nucleus]
   Genes: NADSYN1

61. (reversible) (No1)
   deamido-NAD [nucleus] + PPi [nucleus] + 5.1536e-06 prot_Q9HAN9 [extracellular] → ATP [nucleus] + H+ [nucleus] + nicotinate ribonucleotide [nucleus]
   Genes: NMNAT1

Genes: IDH1, IDH2, CYB5R4, CYB5R3, CYB5R1, CYB5R5, QPRT, NT5C2, NT5C3A, NT5C, NT5E, NT5C3B, RBAK, NT5M, NMRK1, NAPRT, NUDT12, ENPP1, NMNAT1, NADSYN1, NAMPT, NADK, NADK2, ACP1, PXYLP1, ACP6, PNP, SIRT6, NNMT